L_lactis_NZ9000 (DriesClose/Validation-PaRMMoSaHN): glutaminyl-tRNAgln biosynthesis via transamidation
Organism: an organism or community that the file does not name
3 reactions and 3 genes.

1. L-Glutamine amidohydrolase (rxn00189_c0), EC 3.5.1.38, 3.5.1.2
   H2O + L-Glutamine -> L-Glutamate + NH3  (cytosol)
   Genes: KDHFCO_05095 and KDHFCO_06765
   KEGG R00256; MetaNetX MNXR100030

2. L-Glutamate:tRNA(Glu) ligase (AMP-forming) (rxn06937_c0), EC 6.1.1.17
   ATP + L-Glutamate + tRNA-Glu -> PPi + H+ + AMP + L-Glutamyl-tRNA-Glu  (cytosol)
   Genes: KDHFCO_12100
   KEGG R05578; MetaNetX MNXR100295

3. D-Glutamine amidohydrolase (rxn01153_c0), EC 3.5.1.38, 3.5.1.2
   H2O + D-Glutamine -> NH3 + D-Glutamate  (cytosol)
   Genes: KDHFCO_05095 and KDHFCO_06765
   KEGG R01579; MetaNetX MNXR107063

Genes: KDHFCO_05095, KDHFCO_06765, KDHFCO_12100